Pathway: Biosynthesis of amino acids - Rhizobium brockwellii
KEGG pathway rbw01230
Organism: Rhizobium brockwellii (Prokaryotes > Bacteria > Alphaproteobacteria > Rhizobium)
Derived from the reference map by orthology, which does not show that the pathway is active here.
Class: Pathway map

## Valine/isoleucine biosynthesis, pyruvate => valine / 2-oxobutanoate => isoleucine (module M00019, complete in this genome)
(1) Pyruvate => (S)-2-Acetolactate. (S)-2-Acetolactate + CO2 <=> 2 Pyruvate (R00226, EC 2.2.1.6). Catalysed by acetolactate synthase I/II/III large subunit: ilvB (RLCC275e_10080), RLCC275e_14095, RLCC275e_14570, RLCC275e_24605; acetolactate synthase I/III small subunit: ilvN (RLCC275e_14090).
(2) (S)-2-Acetolactate <=> 3-Hydroxy-3-methyl-2-oxobutanoic acid (R05071, EC 1.1.1.86). Catalysed by ketol-acid reductoisomerase: ilvC (RLCC275e_13885).
(3) 3-Hydroxy-3-methyl-2-oxobutanoic acid => (R)-2,3-Dihydroxy-3-methylbutanoate. (R)-2,3-Dihydroxy-3-methylbutanoate + NADP+ <=> 3-Hydroxy-3-methyl-2-oxobutanoic acid + NADPH + H+ (R04440, EC 1.1.1.86). Catalysed by ketol-acid reductoisomerase: ilvC.
- Alternative to steps 2-3: (S)-2-Acetolactate => (R)-2,3-Dihydroxy-3-methylbutanoate. (R)-2,3-Dihydroxy-3-methylbutanoate + NADP+ <=> (S)-2-Acetolactate + NADPH + H+ (R04439, EC 1.1.1.86). Catalysed by ketol-acid reductoisomerase: ilvC.
(4) (R)-2,3-Dihydroxy-3-methylbutanoate => 3-Methyl-2-oxobutanoic acid. (R)-2,3-Dihydroxy-3-methylbutanoate <=> 3-Methyl-2-oxobutanoic acid + H2O (R04441, EC 4.2.1.9). Catalysed by dihydroxy-acid dehydratase: ilvD (RLCC275e_07490).
(5) 3-Methyl-2-oxobutanoic acid <=> L-Valine. L-Valine + 2-Oxoglutarate <=> 3-Methyl-2-oxobutanoic acid + L-Glutamate (R01214, EC 2.6.1.42). Catalysed by branched-chain amino acid aminotransferase: RLCC275e_04855, RLCC275e_13855.
(6) New starting compound: 2-Oxobutanoate => (S)-2-Aceto-2-hydroxybutanoate. Pyruvate + 2-Oxobutanoate <=> (S)-2-Aceto-2-hydroxybutanoate + CO2 (R08648, EC 2.2.1.6). Catalysed by acetolactate synthase I/II/III large subunit: ilvB, RLCC275e_14095, RLCC275e_14570, RLCC275e_24605; acetolactate synthase I/III small subunit: ilvN.
(7) (S)-2-Aceto-2-hydroxybutanoate <=> (R)-3-Hydroxy-3-methyl-2-oxopentanoate (R05069, EC 1.1.1.86). Catalysed by ketol-acid reductoisomerase: ilvC.
(8) (R)-3-Hydroxy-3-methyl-2-oxopentanoate => (R)-2,3-Dihydroxy-3-methylpentanoate. (R)-2,3-Dihydroxy-3-methylpentanoate + NADP+ <=> (R)-3-Hydroxy-3-methyl-2-oxopentanoate + NADPH + H+ (R05068, EC 1.1.1.86). Catalysed by ketol-acid reductoisomerase: ilvC.
(9) (R)-2,3-Dihydroxy-3-methylpentanoate => (S)-3-Methyl-2-oxopentanoic acid. (R)-2,3-Dihydroxy-3-methylpentanoate <=> (S)-3-Methyl-2-oxopentanoic acid + H2O (R05070, EC 4.2.1.9). Catalysed by dihydroxy-acid dehydratase: ilvD.
(10) (S)-3-Methyl-2-oxopentanoic acid <=> L-Isoleucine. L-Isoleucine + 2-Oxoglutarate <=> (S)-3-Methyl-2-oxopentanoic acid + L-Glutamate (R02199, EC 2.6.1.42). Catalysed by branched-chain amino acid aminotransferase: RLCC275e_04855, RLCC275e_13855.

## Lysine biosynthesis, succinyl-DAP pathway, aspartate => lysine (module M00016, complete in this genome)
(1) L-Aspartate => 4-Phospho-L-aspartate. ATP + L-Aspartate <=> ADP + 4-Phospho-L-aspartate (R00480, EC 2.7.2.4). Catalysed by aspartate kinase: RLCC275e_19590.
(2) 4-Phospho-L-aspartate => L-Aspartate 4-semialdehyde. L-Aspartate 4-semialdehyde + Orthophosphate + NADP+ <=> 4-Phospho-L-aspartate + NADPH + H+ (R02291, EC 1.2.1.11). Catalysed by aspartate-semialdehyde dehydrogenase: RLCC275e_21740.
(3) L-Aspartate 4-semialdehyde => (2S,4S)-4-Hydroxy-2,3,4,5-tetrahydrodipicolinate. L-Aspartate 4-semialdehyde + Pyruvate <=> (2S,4S)-4-Hydroxy-2,3,4,5-tetrahydrodipicolinate + H2O (R10147, EC 4.3.3.7). Catalysed by 4-hydroxy-tetrahydrodipicolinate synthase: RLCC275e_05780, RLCC275e_07530, RLCC275e_14105, RLCC275e_16335, RLCC275e_20310, dapA (RLCC275e_20615), RLCC275e_23795, RLCC275e_24890, RLCC275e_28245, RLCC275e_31545.
(4) (2S,4S)-4-Hydroxy-2,3,4,5-tetrahydrodipicolinate => 2,3,4,5-Tetrahydrodipicolinate. 2,3,4,5-Tetrahydrodipicolinate + NAD+ + H2O <=> (2S,4S)-4-Hydroxy-2,3,4,5-tetrahydrodipicolinate + NADH + H+ (R04198, EC 1.17.1.8). Catalysed by 4-hydroxy-tetrahydrodipicolinate reductase: RLCC275e_12955, RLCC275e_22825. Alternatively: 2,3,4,5-Tetrahydrodipicolinate + NADP+ + H2O <=> (2S,4S)-4-Hydroxy-2,3,4,5-tetrahydrodipicolinate + NADPH + H+ (R04199, EC 1.17.1.8). Catalysed by 4-hydroxy-tetrahydrodipicolinate reductase: RLCC275e_12955, RLCC275e_22825.
(5) 2,3,4,5-Tetrahydrodipicolinate => N-Succinyl-2-L-amino-6-oxoheptanedioate. Succinyl-CoA + 2,3,4,5-Tetrahydrodipicolinate + H2O <=> CoA + N-Succinyl-2-L-amino-6-oxoheptanedioate (R04365, EC 2.3.1.117). Catalysed by 2,3,4,5-tetrahydropyridine-2,6-dicarboxylate N-succinyltransferase: dapD (RLCC275e_00335).
(6) N-Succinyl-2-L-amino-6-oxoheptanedioate => N-Succinyl-LL-2,6-diaminoheptanedioate. N-Succinyl-LL-2,6-diaminoheptanedioate + 2-Oxoglutarate <=> N-Succinyl-2-L-amino-6-oxoheptanedioate + L-Glutamate (R04475, EC 2.6.1.17). Catalysed by acetylornithine/N-succinyldiaminopimelate aminotransferase: RLCC275e_00840.
(7) N-Succinyl-LL-2,6-diaminoheptanedioate => LL-2,6-Diaminoheptanedioate. N-Succinyl-LL-2,6-diaminoheptanedioate + H2O <=> Succinate + LL-2,6-Diaminoheptanedioate (R02734, EC 3.5.1.18). Catalysed by succinyl-diaminopimelate desuccinylase: dapE (RLCC275e_00330).
(8) LL-2,6-Diaminoheptanedioate <=> meso-2,6-Diaminoheptanedioate (R02735, EC 5.1.1.7). Catalysed by diaminopimelate epimerase: RLCC275e_20930.
(9) meso-2,6-Diaminoheptanedioate => L-Lysine. meso-2,6-Diaminoheptanedioate <=> L-Lysine + CO2 (R00451, EC 4.1.1.20). Catalysed by diaminopimelate decarboxylase: lysA (RLCC275e_19800).

## Histidine biosynthesis, PRPP => histidine (module M00026, complete in this genome)
(1) 5-Phospho-alpha-D-ribose 1-diphosphate => 1-(5-Phospho-D-ribosyl)-ATP. 1-(5-Phospho-D-ribosyl)-ATP + Diphosphate <=> ATP + 5-Phospho-alpha-D-ribose 1-diphosphate (R01071, EC 2.4.2.17). Catalysed by ATP phosphoribosyltransferase: RLCC275e_02440; ATP phosphoribosyltransferase regulatory subunit: RLCC275e_02435.
(2) 1-(5-Phospho-D-ribosyl)-ATP => Phosphoribosyl-AMP. 1-(5-Phospho-D-ribosyl)-ATP + H2O <=> Phosphoribosyl-AMP + Diphosphate (R04035, EC 3.6.1.31). Catalysed by phosphoribosyl-ATP pyrophosphohydrolase: RLCC275e_22090.
(3) Phosphoribosyl-AMP => 5-(5-Phospho-D-ribosylaminoformimino)-1-(5-phosphoribosyl)-imidazole-4-carboxamide. Phosphoribosyl-AMP + H2O <=> 5-(5-Phospho-D-ribosylaminoformimino)-1-(5-phosphoribosyl)-imidazole-4-carboxamide (R04037, EC 3.5.4.19). Catalysed by phosphoribosyl-AMP cyclohydrolase: hisI (RLCC275e_10500).
(4) 5-(5-Phospho-D-ribosylaminoformimino)-1-(5-phosphoribosyl)-imidazole-4-carboxamide <=> N-(5'-Phospho-D-1'-ribulosylformimino)-5-amino-1-(5''-phospho-D-ribosyl)-4-imidazolecarboxamide (R04640, EC 5.3.1.16). Catalysed by phosphoribosylformimino-5-aminoimidazole carboxamide ribotide isomerase: hisA (RLCC275e_22100).
(5) N-(5'-Phospho-D-1'-ribulosylformimino)-5-amino-1-(5''-phospho-D-ribosyl)-4-imidazolecarboxamide => D-erythro-1-(Imidazol-4-yl)glycerol 3-phosphate. N-(5'-Phospho-D-1'-ribulosylformimino)-5-amino-1-(5''-phospho-D-ribosyl)-4-imidazolecarboxamide + L-Glutamine <=> D-erythro-1-(Imidazol-4-yl)glycerol 3-phosphate + 1-(5'-Phosphoribosyl)-5-amino-4-imidazolecarboxamide + L-Glutamate (R04558, EC 4.3.2.10). Catalysed by imidazole glycerol-phosphate synthase subunit HisF: hisF (RLCC275e_22095); imidazole glycerol-phosphate synthase subunit HisH: hisH (RLCC275e_22115).
(6) D-erythro-1-(Imidazol-4-yl)glycerol 3-phosphate => 3-(Imidazol-4-yl)-2-oxopropyl phosphate. D-erythro-1-(Imidazol-4-yl)glycerol 3-phosphate <=> 3-(Imidazol-4-yl)-2-oxopropyl phosphate + H2O (R03457, EC 4.2.1.19). Catalysed by imidazoleglycerol-phosphate dehydratase: hisB (RLCC275e_22125).
(7) 3-(Imidazol-4-yl)-2-oxopropyl phosphate => L-Histidinol phosphate. L-Histidinol phosphate + 2-Oxoglutarate <=> 3-(Imidazol-4-yl)-2-oxopropyl phosphate + L-Glutamate (R03243, EC 2.6.1.9). Catalysed by histidinol-phosphate aminotransferase: RLCC275e_05665, RLCC275e_19865, RLCC275e_21370.
(8) L-Histidinol phosphate => L-Histidinol. L-Histidinol phosphate + H2O <=> L-Histidinol + Orthophosphate (R03013, EC 3.1.3.15). Catalysed by histidinol-phosphatase: hisN (RLCC275e_18535).
(9) L-Histidinol => L-Histidinal. L-Histidinol + NAD+ <=> L-Histidinal + NADH + H+ (R03012, EC 1.1.1.23). Catalysed by histidinol dehydrogenase: hisD (RLCC275e_01195).
(10) L-Histidinal => L-Histidine. L-Histidinal + H2O + NAD+ <=> L-Histidine + NADH + H+ (R01163, EC 1.1.1.23). Catalysed by histidinol dehydrogenase: hisD.

## Shikimate pathway, phosphoenolpyruvate + erythrose-4P => chorismate (module M00022, complete in this genome)
(1) Phosphoenolpyruvate + D-Erythrose 4-phosphate => 2-Dehydro-3-deoxy-D-arabino-heptonate 7-phosphate. Phosphoenolpyruvate + D-Erythrose 4-phosphate + H2O <=> 2-Dehydro-3-deoxy-D-arabino-heptonate 7-phosphate + Orthophosphate (R01826, EC 2.5.1.54). Catalysed by 3-deoxy-7-phosphoheptulonate synthase: RLCC275e_11340, RLCC275e_11390.
(2) 2-Dehydro-3-deoxy-D-arabino-heptonate 7-phosphate => 3-Dehydroquinate. 2-Dehydro-3-deoxy-D-arabino-heptonate 7-phosphate <=> 3-Dehydroquinate + Orthophosphate (R03083, EC 4.2.3.4). Catalysed by 3-dehydroquinate synthase: RLCC275e_19940.
(3) 3-Dehydroquinate => 3-Dehydroshikimate. 3-Dehydroquinate <=> 3-Dehydroshikimate + H2O (R03084, EC 4.2.1.10). Catalysed by 3-dehydroquinate dehydratase II: aroQ (RLCC275e_08865), aroQ (RLCC275e_20580), RLCC275e_28655.
(4) 3-Dehydroshikimate => Shikimate. Shikimate + NADP+ <=> 3-Dehydroshikimate + NADPH + H+ (R02413, EC 1.1.1.25). Catalysed by shikimate dehydrogenase: RLCC275e_21900.
(5) Shikimate => Shikimate 3-phosphate. ATP + Shikimate <=> ADP + Shikimate 3-phosphate (R02412, EC 2.7.1.71). Catalysed by shikimate kinase: RLCC275e_19945.
(6) Shikimate 3-phosphate => 5-O-(1-Carboxyvinyl)-3-phosphoshikimate. Phosphoenolpyruvate + Shikimate 3-phosphate <=> Orthophosphate + 5-O-(1-Carboxyvinyl)-3-phosphoshikimate (R03460, EC 2.5.1.19). Catalysed by 3-phosphoshikimate 1-carboxyvinyltransferase: aroA (RLCC275e_02790), aroA (RLCC275e_22430).
(7) 5-O-(1-Carboxyvinyl)-3-phosphoshikimate => Chorismate. 5-O-(1-Carboxyvinyl)-3-phosphoshikimate <=> Chorismate + Orthophosphate (R01714, EC 4.2.3.5). Catalysed by chorismate synthase: aroC (RLCC275e_03065).

## Tryptophan biosynthesis, chorismate => tryptophan (module M00023, complete in this genome)
(1) Chorismate => Anthranilate. Chorismate + Ammonia <=> Anthranilate + Pyruvate + H2O (R00985, EC 4.1.3.27). Catalysed by anthranilate synthase: RLCC275e_15930. Alternatively: Chorismate + L-Glutamine <=> Anthranilate + Pyruvate + L-Glutamate (R00986, EC 4.1.3.27). Catalysed by anthranilate synthase: RLCC275e_15930.
(2) Anthranilate => N-(5-Phospho-D-ribosyl)anthranilate. N-(5-Phospho-D-ribosyl)anthranilate + Diphosphate <=> Anthranilate + 5-Phospho-alpha-D-ribose 1-diphosphate (R01073, EC 2.4.2.18). Catalysed by anthranilate phosphoribosyltransferase: trpD (RLCC275e_10305).
(3) N-(5-Phospho-D-ribosyl)anthranilate <=> 1-(2-Carboxyphenylamino)-1-deoxy-D-ribulose 5-phosphate (R03509, EC 5.3.1.24). Catalysed by phosphoribosylanthranilate isomerase: RLCC275e_21985.
(4) 1-(2-Carboxyphenylamino)-1-deoxy-D-ribulose 5-phosphate => Indoleglycerol phosphate. 1-(2-Carboxyphenylamino)-1-deoxy-D-ribulose 5-phosphate <=> Indoleglycerol phosphate + CO2 + H2O (R03508, EC 4.1.1.48). Catalysed by indole-3-glycerol phosphate synthase: trpC (RLCC275e_10310).
(5) Indoleglycerol phosphate => L-Tryptophan. L-Serine + Indoleglycerol phosphate <=> L-Tryptophan + D-Glyceraldehyde 3-phosphate + H2O (R02722, EC 4.2.1.20). Catalysed by tryptophan synthase alpha chain: RLCC275e_21995; tryptophan synthase beta chain: trpB (RLCC275e_21990).

## Ornithine biosynthesis, glutamate => ornithine (module M00028, complete in this genome)
(1) L-Glutamate => N-Acetyl-L-glutamate. Acetyl-CoA + L-Glutamate <=> CoA + N-Acetyl-L-glutamate (R00259, EC 2.3.1.1). Catalysed by glutamate N-acetyltransferase / amino-acid N-acetyltransferase: argJ (RLCC275e_19645).
(2) N-Acetyl-L-glutamate => N-Acetyl-L-glutamate 5-phosphate. ATP + N-Acetyl-L-glutamate <=> ADP + N-Acetyl-L-glutamate 5-phosphate (R02649, EC 2.7.2.8). Catalysed by acetylglutamate kinase: argB (RLCC275e_00370).
(3) N-Acetyl-L-glutamate 5-phosphate => N-Acetyl-L-glutamate 5-semialdehyde. N-Acetyl-L-glutamate 5-semialdehyde + Orthophosphate + NADP+ <=> N-Acetyl-L-glutamate 5-phosphate + NADPH + H+ (R03443, EC 1.2.1.38). Catalysed by N-acetyl-gamma-glutamyl-phosphate reductase: argC (RLCC275e_06665).
(4) N-Acetyl-L-glutamate 5-semialdehyde => N-Acetylornithine. N-Acetylornithine + 2-Oxoglutarate <=> N-Acetyl-L-glutamate 5-semialdehyde + L-Glutamate (R02283, EC 2.6.1.11). Catalysed by acetylornithine/N-succinyldiaminopimelate aminotransferase: RLCC275e_00840.
(5) N-Acetylornithine => L-Ornithine. N-Acetylornithine + H2O <=> Acetate + L-Ornithine (R00669, EC 3.5.1.16). Catalysed by acetylornithine deacetylase: argE (RLCC275e_27665). Alternatively: N-Acetylornithine + L-Glutamate <=> L-Ornithine + N-Acetyl-L-glutamate (R02282, EC 2.3.1.35). Catalysed by glutamate N-acetyltransferase / amino-acid N-acetyltransferase: argJ.

## Glycolysis, core module involving three-carbon compounds (module M00002, complete in this genome)
(1) Glycerone phosphate <=> D-Glyceraldehyde 3-phosphate. D-Glyceraldehyde 3-phosphate <=> Glycerone phosphate (R01015, EC 5.3.1.1). Catalysed by triosephosphate isomerase (TIM): RLCC275e_10410.
(2) D-Glyceraldehyde 3-phosphate <=> 3-Phospho-D-glyceroyl phosphate. D-Glyceraldehyde 3-phosphate + Orthophosphate + NAD+ <=> 3-Phospho-D-glyceroyl phosphate + NADH + H+ (R01061, EC 1.2.1.12). Catalysed by glyceraldehyde 3-phosphate dehydrogenase (phosphorylating): gap (RLCC275e_18095).
(3) 3-Phospho-D-glyceroyl phosphate <=> 3-Phospho-D-glycerate. ATP + 3-Phospho-D-glycerate <=> ADP + 3-Phospho-D-glyceroyl phosphate (R01512, EC 2.7.2.3). Catalysed by phosphoglycerate kinase: RLCC275e_18115.
(4) 3-Phospho-D-glycerate <=> 2-Phospho-D-glycerate. 2-Phospho-D-glycerate <=> 3-Phospho-D-glycerate (R01518, EC 5.4.2.11). Catalysed by 2,3-bisphosphoglycerate-dependent phosphoglycerate mutase: RLCC275e_11265, RLCC275e_22820.
(5) 2-Phospho-D-glycerate <=> Phosphoenolpyruvate. 2-Phospho-D-glycerate <=> Phosphoenolpyruvate + H2O (R00658, EC 4.2.1.11). Catalysed by enolase 1/2/3: eno (RLCC275e_09195).
(6) Phosphoenolpyruvate => Pyruvate. ATP + Pyruvate <=> ADP + Phosphoenolpyruvate (R00200, EC 2.7.1.40). Catalysed by pyruvate kinase: pyk (RLCC275e_18375).

## Threonine biosynthesis, aspartate => homoserine => threonine (module M00018, complete in this genome)
(1) L-Aspartate => 4-Phospho-L-aspartate. Reaction R00480 (RLCC275e_19590), as in step 1 of module M00016.
(2) 4-Phospho-L-aspartate => L-Aspartate 4-semialdehyde. Reaction R02291 (RLCC275e_21740), as in step 2 of module M00016.
(3) L-Aspartate 4-semialdehyde => L-Homoserine. L-Homoserine + NAD+ <=> L-Aspartate 4-semialdehyde + NADH + H+ (R01773, EC 1.1.1.3). Catalysed by homoserine dehydrogenase: RLCC275e_08900. Alternatively: L-Homoserine + NADP+ <=> L-Aspartate 4-semialdehyde + NADPH + H+ (R01775, EC 1.1.1.3). Catalysed by homoserine dehydrogenase: RLCC275e_08900.
(4) L-Homoserine => O-Phospho-L-homoserine. ATP + L-Homoserine <=> ADP + O-Phospho-L-homoserine (R01771, EC 2.7.1.39). Catalysed by homoserine kinase type II: RLCC275e_03190.
(5) O-Phospho-L-homoserine => L-Threonine. O-Phospho-L-homoserine + H2O <=> L-Threonine + Orthophosphate (R01466, EC 4.2.3.1). Catalysed by threonine synthase: RLCC275e_03340.

## Pentose phosphate pathway, non-oxidative phase, fructose-6P => ribose-5P (module M00007, complete in this genome)
(1) D-Fructose 6-phosphate + D-Glyceraldehyde 3-phosphate <=> D-Erythrose 4-phosphate + D-Xylulose 5-phosphate (R01067, EC 2.2.1.1). Catalysed by transketolase: RLCC275e_11525, RLCC275e_11530, tkt (RLCC275e_18090), tkt (RLCC275e_32945).
(2) D-Erythrose 4-phosphate + D-Fructose 6-phosphate <=> Sedoheptulose 7-phosphate + D-Glyceraldehyde 3-phosphate. Sedoheptulose 7-phosphate + D-Glyceraldehyde 3-phosphate <=> D-Erythrose 4-phosphate + D-Fructose 6-phosphate (R08575, EC 2.2.1.2). Catalysed by transaldolase: tal (RLCC275e_19145).
(3) Sedoheptulose 7-phosphate + D-Glyceraldehyde 3-phosphate <=> D-Ribose 5-phosphate + D-Xylulose 5-phosphate (R01641, EC 2.2.1.1). Catalysed by transketolase: RLCC275e_11525, RLCC275e_11530, tkt.
(4) D-Xylulose 5-phosphate <=> D-Ribulose 5-phosphate. D-Ribulose 5-phosphate <=> D-Xylulose 5-phosphate (R01529, EC 5.1.3.1). Catalysed by ribulose-phosphate 3-epimerase: RLCC275e_10895, RLCC275e_23940.
(5) D-Ribulose 5-phosphate <=> D-Ribose 5-phosphate. D-Ribose 5-phosphate <=> D-Ribulose 5-phosphate (R01056, EC 5.3.1.6). Catalysed by ribose 5-phosphate isomerase A: rpiA (RLCC275e_11420); ribose 5-phosphate isomerase B: rpiB (RLCC275e_10575).

## Serine biosynthesis, glycerate-3P => serine (module M00020, complete in this genome)
(1) 3-Phospho-D-glycerate <=> 3-Phosphonooxypyruvate. 3-Phospho-D-glycerate + NAD+ <=> 3-Phosphonooxypyruvate + NADH + H+ (R01513, EC 1.1.1.95). Catalysed by D-3-phosphoglycerate dehydrogenase / 2-oxoglutarate reductase: RLCC275e_17855, RLCC275e_26930.
(2) 3-Phosphonooxypyruvate <=> O-Phospho-L-serine. O-Phospho-L-serine + 2-Oxoglutarate <=> 3-Phosphonooxypyruvate + L-Glutamate (R04173, EC 2.6.1.52). Catalysed by phosphoserine aminotransferase: RLCC275e_17860.
(3) O-Phospho-L-serine => L-Serine. O-Phospho-L-serine + H2O <=> L-Serine + Orthophosphate (R00582, EC 3.1.3.3). Catalysed by phosphoserine phosphatase: serB (RLCC275e_14125).

## Phenylalanine biosynthesis, chorismate => phenylpyruvate => phenylalanine (module M00024, complete in this genome)
(1) Chorismate <=> Prephenate (R01715, EC 5.4.99.5). Catalysed by chorismate mutase: RLCC275e_20945.
(2) Prephenate => Phenylpyruvate. Prephenate <=> Phenylpyruvate + H2O + CO2 (R01373, EC 4.2.1.51). Catalysed by prephenate dehydratase: RLCC275e_22630.
(3) Phenylpyruvate => L-Phenylalanine. L-Phenylalanine + 2-Oxoglutarate <=> Phenylpyruvate + L-Glutamate (R00694, EC 2.6.1.1, 2.6.1.57, 2.6.1.9). Catalysed by aspartate aminotransferase: RLCC275e_15530, RLCC275e_25295, RLCC275e_32800; histidinol-phosphate aminotransferase: RLCC275e_05665, RLCC275e_19865, RLCC275e_21370; aromatic-amino-acid transaminase: RLCC275e_20545.

## Tyrosine biosynthesis, chorismate => arogenate => tyrosine (module M00040, complete in this genome)
(1) Chorismate => Prephenate. Reaction R01715 (RLCC275e_20945), as in step 1 of module M00024.
(2) Prephenate => L-Arogenate. Oxaloacetate + L-Arogenate <=> L-Aspartate + Prephenate (R01731, EC 2.6.1.57). Catalysed by aromatic-amino-acid transaminase: RLCC275e_20545.
(3) L-Arogenate => L-Tyrosine. L-Arogenate + NAD+ <=> L-Tyrosine + CO2 + NADH + H+ (R00732, EC 1.3.1.43). Catalysed by cyclohexadieny/prephenate dehydrogenase: RLCC275e_19860.

## Citrate cycle, first carbon oxidation, oxaloacetate => 2-oxoglutarate (module M00010, complete in this genome)
(1) Oxaloacetate + Acetyl-CoA => Citrate. Citrate + CoA <=> Acetyl-CoA + H2O + Oxaloacetate (R00351, EC 2.3.3.1). Catalysed by citrate synthase: gltA (RLCC275e_09170), RLCC275e_10385, RLCC275e_10390.
(2) Citrate => Isocitrate. Citrate <=> cis-Aconitate + H2O (R01325, EC 4.2.1.3). Catalysed by aconitate hydratase: acnA (RLCC275e_20880). Then: Isocitrate <=> cis-Aconitate + H2O (R01900, EC 4.2.1.3). Catalysed by aconitate hydratase: acnA. Alternatively: Citrate <=> Isocitrate (R01324, EC 4.2.1.3). Catalysed by aconitate hydratase: acnA.
(3) Isocitrate => 2-Oxoglutarate. Isocitrate + NADP+ <=> Oxalosuccinate + NADPH + H+ (R01899, EC 1.1.1.42). Catalysed by isocitrate dehydrogenase: RLCC275e_11090, RLCC275e_33320. Then: Oxalosuccinate <=> 2-Oxoglutarate + CO2 (R00268, EC 1.1.1.42). Catalysed by isocitrate dehydrogenase: RLCC275e_11090, RLCC275e_33320. Alternatively: Isocitrate + NADP+ <=> 2-Oxoglutarate + CO2 + NADPH + H+ (R00267, EC 1.1.1.42). Catalysed by isocitrate dehydrogenase: RLCC275e_11090, RLCC275e_33320.

## Proline biosynthesis, glutamate => proline (module M00015, complete in this genome)
(1) L-Glutamate => L-Glutamyl 5-phosphate. ATP + L-Glutamate <=> ADP + L-Glutamyl 5-phosphate (R00239, EC 2.7.2.11). Catalysed by glutamate 5-kinase: RLCC275e_21580.
(2) L-Glutamyl 5-phosphate => L-Glutamate 5-semialdehyde. L-Glutamate 5-semialdehyde + Orthophosphate + NADP+ <=> L-Glutamyl 5-phosphate + NADPH + H+ (R03313, EC 1.2.1.41). Catalysed by glutamate-5-semialdehyde dehydrogenase: RLCC275e_21585.
(3) L-Glutamate 5-semialdehyde => (S)-1-Pyrroline-5-carboxylate. L-Glutamate 5-semialdehyde <=> (S)-1-Pyrroline-5-carboxylate + H2O (R03314). Non-enzymatic.
(4) (S)-1-Pyrroline-5-carboxylate => L-Proline. L-Proline + NADP+ <=> (S)-1-Pyrroline-5-carboxylate + NADPH + H+ (R01251, EC 1.5.1.2). Catalysed by pyrroline-5-carboxylate reductase: RLCC275e_15620, RLCC275e_25375.

## Arginine biosynthesis, ornithine => arginine (module M00844, complete in this genome)
(1) Carbamoyl phosphate + L-Ornithine => L-Citrulline. Carbamoyl phosphate + L-Ornithine <=> Orthophosphate + L-Citrulline (R01398, EC 2.1.3.3). Catalysed by ornithine carbamoyltransferase: argF (RLCC275e_00845).
(2) L-Citrulline + L-Aspartate => N-(L-Arginino)succinate. ATP + L-Citrulline + L-Aspartate <=> AMP + Diphosphate + N-(L-Arginino)succinate (R01954, EC 6.3.4.5). Catalysed by argininosuccinate synthase: RLCC275e_12890, RLCC275e_20770.
(3) N-(L-Arginino)succinate => L-Arginine + Fumarate. N-(L-Arginino)succinate <=> Fumarate + L-Arginine (R01086, EC 4.3.2.1). Catalysed by argininosuccinate lyase: argH (RLCC275e_19790).

## Cysteine biosynthesis, serine => cysteine (module M00021, complete in this genome)
(1) L-Serine => O-Acetyl-L-serine. L-Serine + Acetyl-CoA <=> O-Acetyl-L-serine + CoA (R00586, EC 2.3.1.30). Catalysed by serine O-acetyltransferase: cysE (RLCC275e_09050), cysE (RLCC275e_18865), cysE (RLCC275e_22465).
(2) O-Acetyl-L-serine + Hydrogen sulfide => L-Cysteine. O-Acetyl-L-serine + Hydrogen sulfide <=> L-Cysteine + Acetate (R00897, EC 2.5.1.47). Catalysed by cysteine synthase: RLCC275e_07975, cysK (RLCC275e_23605).

## Methionine biosynthesis, aspartate => homoserine => methionine (module M00017, partly present)
(1) L-Aspartate => 4-Phospho-L-aspartate. Reaction R00480 (RLCC275e_19590), as in step 1 of module M00016.
(2) 4-Phospho-L-aspartate => L-Aspartate 4-semialdehyde. Reaction R02291 (RLCC275e_21740), as in step 2 of module M00016.
(3) L-Aspartate 4-semialdehyde => L-Homoserine. Reaction R01773 (RLCC275e_08900), as in step 3 of module M00018. Alternatively: Reaction R01775 (RLCC275e_08900), as in step 3 of module M00018.
(4) L-Homoserine => O-Succinyl-L-homoserine. Succinyl-CoA + L-Homoserine <=> CoA + O-Succinyl-L-homoserine (R01777, EC 2.3.1.46). Catalysed by homoserine O-succinyltransferase/O-acetyltransferase: RLCC275e_21245.
(5) O-Succinyl-L-homoserine => L-Cystathionine. Reaction R03260. No gene is listed for this step.
(6) From the product of step 3: L-Homoserine => O-Phospho-L-homoserine. Reaction R01771 (RLCC275e_03190), as in step 4 of module M00018.
(7) O-Phospho-L-homoserine => L-Cystathionine. Reaction R13363. No gene is listed for this step.
(8) L-Cystathionine => L-Homocysteine. L-Cystathionine + H2O <=> L-Homocysteine + Ammonia + Pyruvate (R01286, EC 4.4.1.13). Catalysed by cysteine-S-conjugate beta-lyase: RLCC275e_09030.
(9) L-Homocysteine => L-Methionine. 5-Methyltetrahydrofolate + L-Homocysteine <=> Tetrahydrofolate + L-Methionine (R00946, EC 2.1.1.13). Catalysed by 5-methyltetrahydrofolate--homocysteine methyltransferase: metH (RLCC275e_14735).

## Tyrosine biosynthesis, chorismate => HPP => tyrosine (module M00025, partly present)
(1) Chorismate => Prephenate. Reaction R01715 (RLCC275e_20945), as in step 1 of module M00024.
(2) Prephenate => 3-(4-Hydroxyphenyl)pyruvate. Prephenate + NAD+ <=> 3-(4-Hydroxyphenyl)pyruvate + CO2 + NADH + H+ (R01728, EC 1.3.1.12). Catalysed by cyclohexadieny/prephenate dehydrogenase: RLCC275e_19860.
(3) 3-(4-Hydroxyphenyl)pyruvate => L-Tyrosine. L-Tyrosine + 2-Oxoglutarate <=> 3-(4-Hydroxyphenyl)pyruvate + L-Glutamate (R00734, EC 2.6.1.1, 2.6.1.57, 2.6.1.9). Catalysed by aspartate aminotransferase: RLCC275e_15530, RLCC275e_25295, RLCC275e_32800; histidinol-phosphate aminotransferase: RLCC275e_05665, RLCC275e_19865, RLCC275e_21370; aromatic-amino-acid transaminase: RLCC275e_20545.

## Isoleucine biosynthesis, pyruvate => 2-oxobutanoate (module M00535, partly present)
(1) Pyruvate => (R)-2-Methylmalate. Reaction R07399. No gene is listed for this step.
(2) (R)-2-Methylmalate => 2-Methylmaleate. (R)-2-Methylmalate <=> 2-Methylmaleate + H2O (R03896, EC 4.2.1.35). Catalysed by 3-isopropylmalate/(R)-2-methylmalate dehydratase large subunit: leuC (RLCC275e_20990); 3-isopropylmalate/(R)-2-methylmalate dehydratase small subunit: leuD (RLCC275e_21690).
(3) 2-Methylmaleate => D-erythro-3-Methylmalate. 2-Methylmaleate + H2O <=> D-erythro-3-Methylmalate (R03898, EC 4.2.1.35). Catalysed by 3-isopropylmalate/(R)-2-methylmalate dehydratase large subunit: leuC; 3-isopropylmalate/(R)-2-methylmalate dehydratase small subunit: leuD.
(4) D-erythro-3-Methylmalate => 2-Oxobutanoate. 2-Oxobutanoate + CO2 + NADH + H+ <=> D-erythro-3-Methylmalate + NAD+ (R00994, EC 1.1.1.85). Catalysed by 3-isopropylmalate dehydrogenase: leuB (RLCC275e_21700).

## Further reactions
- N-Acetyl-L-citrulline => L-Citrulline. N-Acetyl-L-citrulline + H2O <=> Acetate + L-Citrulline (R09107, EC 3.5.1.16). Catalysed by acetylornithine deacetylase: argE.
- L-Threonine => 2-Oxobutanoate. L-Threonine <=> 2-Oxobutanoate + Ammonia (R00996, EC 4.3.1.19). Catalysed by threonine dehydratase: ilvA (RLCC275e_07880), RLCC275e_18330; L-serine/L-threonine ammonia-lyase: RLCC275e_21695.
- L-Methionine => S-Adenosyl-L-methionine. Orthophosphate + Diphosphate + S-Adenosyl-L-methionine <=> ATP + L-Methionine + H2O (R00177, EC 2.5.1.6). Catalysed by S-adenosylmethionine synthetase: RLCC275e_00075.
- S-Adenosyl-L-homocysteine => S-Ribosyl-L-homocysteine. S-Adenosyl-L-homocysteine + H2O <=> S-Ribosyl-L-homocysteine + Adenine (R00194, EC 3.2.2.9). Catalysed by adenosylhomocysteine nucleosidase: RLCC275e_23440.
- L-Arginine => L-Ornithine + Urea. L-Arginine + H2O <=> L-Ornithine + Urea (R00551, EC 3.5.3.1). Catalysed by arginase: rocF (RLCC275e_20115).
- D-Fructose 1,6-bisphosphate <=> D-Glyceraldehyde 3-phosphate. D-Fructose 1,6-bisphosphate <=> Glycerone phosphate + D-Glyceraldehyde 3-phosphate (R01068, EC 4.1.2.13). Catalysed by fructose-bisphosphate aldolase, class I: RLCC275e_18120; fructose-bisphosphate aldolase, class II: RLCC275e_24225; fructose-bisphosphate aldolase, class I: RLCC275e_23910.
- L-Arogenate => L-Phenylalanine. L-Arogenate <=> L-Phenylalanine + H2O + CO2 (R00691, EC 4.2.1.51). Catalysed by prephenate dehydratase: RLCC275e_22630.
- D-Ribose 5-phosphate => 5-Phospho-alpha-D-ribose 1-diphosphate. ATP + D-Ribose 5-phosphate <=> AMP + 5-Phospho-alpha-D-ribose 1-diphosphate (R01049, EC 2.7.6.1). Catalysed by ribose-phosphate pyrophosphokinase: RLCC275e_15660.
- Pyruvate => Oxaloacetate. ATP + Pyruvate + HCO3- <=> ADP + Orthophosphate + Oxaloacetate (R00344, EC 6.4.1.1). Catalysed by pyruvate carboxylase: pyc (RLCC275e_21415).
- 3-Methyl-2-oxobutanoic acid => alpha-Isopropylmalate. alpha-Isopropylmalate + CoA <=> Acetyl-CoA + 3-Methyl-2-oxobutanoic acid + H2O (R01213, EC 2.3.3.13). Catalysed by 2-isopropylmalate synthase: RLCC275e_05965, leuA (RLCC275e_15880).
- alpha-Isopropylmalate => (2R,3S)-3-Isopropylmalate. (2R,3S)-3-Isopropylmalate <=> alpha-Isopropylmalate (R10170, EC 4.2.1.33). Catalysed by 3-isopropylmalate/(R)-2-methylmalate dehydratase large subunit: leuC; 3-isopropylmalate/(R)-2-methylmalate dehydratase small subunit: leuD.
- (2R,3S)-3-Isopropylmalate => 4-Methyl-2-oxopentanoate. (2R,3S)-3-Isopropylmalate + NAD+ <=> 4-Methyl-2-oxopentanoate + CO2 + NADH + H+ (R10052, EC 1.1.1.85). Catalysed by 3-isopropylmalate dehydrogenase: leuB.
- L-Aspartate <=> Oxaloacetate. L-Aspartate + 2-Oxoglutarate <=> Oxaloacetate + L-Glutamate (R00355, EC 2.6.1.1). Catalysed by aspartate aminotransferase: RLCC275e_15530, RLCC275e_25295, RLCC275e_32800.
- L-Glutamate => L-Glutamine. ATP + L-Glutamate + Ammonia <=> ADP + Orthophosphate + L-Glutamine (R00253, EC 6.3.1.2). Catalysed by glutamine synthetase: RLCC275e_01885, RLCC275e_05575, glnA (RLCC275e_09850), RLCC275e_14655, RLCC275e_16115, glnT (RLCC275e_30225).
- L-Glutamine => L-Glutamate. 2 L-Glutamate + NADP+ <=> L-Glutamine + 2-Oxoglutarate + NADPH + H+ (R00114, EC 1.4.1.13). Catalysed by glutamate synthase (NADPH) large chain: gltB (RLCC275e_18505); glutamate synthase (NADPH) small chain: RLCC275e_18500.
- L-Threonine <=> Glycine. L-Threonine <=> Glycine + Acetaldehyde (R00751, EC 4.1.2.48). Catalysed by threonine aldolase: RLCC275e_18510.
- Glycine <=> L-Serine. 5,10-Methylenetetrahydrofolate + Glycine + H2O <=> Tetrahydrofolate + L-Serine (R00945, EC 2.1.2.1). Catalysed by glycine hydroxymethyltransferase: RLCC275e_06380.
- L-Serine => Pyruvate. L-Serine <=> Pyruvate + Ammonia (R00220, EC 4.3.1.17, 4.3.1.19). Catalysed by L-serine dehydratase: RLCC275e_10560; threonine dehydratase: ilvA, RLCC275e_18330; L-serine/L-threonine ammonia-lyase: RLCC275e_21695.
- L-Ornithine => L-Proline. L-Ornithine <=> L-Proline + Ammonia (R00671, EC 4.3.1.12). Catalysed by ornithine cyclodeaminase: RLCC275e_13395.
- (S)-1-Pyrroline-5-carboxylate => L-Proline. L-Proline + NAD+ <=> (S)-1-Pyrroline-5-carboxylate + NADH + H+ (R01248, EC 1.5.1.2). Catalysed by pyrroline-5-carboxylate reductase: RLCC275e_15620, RLCC275e_25375.
- O-Phospho-L-serine => L-Cysteine. O-Phospho-L-serine + Hydrogen sulfide <=> L-Cysteine + Orthophosphate (R07274, EC 2.5.1.47). Catalysed by cysteine synthase: RLCC275e_07975, cysK.
- L-Phenylalanine => L-Tyrosine. Tetrahydrobiopterin + L-Phenylalanine + Oxygen <=> Dihydrobiopterin + L-Tyrosine + H2O (R01795, EC 1.14.16.1). Catalysed by phenylalanine-4-hydroxylase: RLCC275e_07775.
- L-Histidinol => L-Histidine. L-Histidinol + 2 NAD+ + H2O <=> L-Histidine + 2 NADH + 2 H+ (R01158, EC 1.1.1.23). Catalysed by histidinol dehydrogenase: hisD.
- L-Leucine <=> 4-Methyl-2-oxopentanoate. L-Leucine + 2-Oxoglutarate <=> 4-Methyl-2-oxopentanoate + L-Glutamate (R01090, EC 2.6.1.42). Catalysed by branched-chain amino acid aminotransferase: RLCC275e_04855, RLCC275e_13855.

## Modules complete in this genome
- Valine/isoleucine biosynthesis, pyruvate => valine / 2-oxobutanoate => isoleucine (M00019)
- Serine biosynthesis, glycerate-3P => serine (M00020)
- Cysteine biosynthesis, serine => cysteine (M00021)
- Shikimate pathway, phosphoenolpyruvate + erythrose-4P => chorismate (M00022)
- Tryptophan biosynthesis, chorismate => tryptophan (M00023)
- Phenylalanine biosynthesis, chorismate => phenylpyruvate => phenylalanine (M00024)
- Histidine biosynthesis, PRPP => histidine (M00026)
- Ornithine biosynthesis, glutamate => ornithine (M00028)
- Tyrosine biosynthesis, chorismate => arogenate => tyrosine (M00040)
- Citrate cycle, first carbon oxidation, oxaloacetate => 2-oxoglutarate (M00010)
- Glycolysis, core module involving three-carbon compounds (M00002)
- PRPP biosynthesis, ribose-5P => PRPP (M00005)
- Pentose phosphate pathway, non-oxidative phase, fructose-6P => ribose-5P (M00007)
- Proline biosynthesis, glutamate => proline (M00015)
- Lysine biosynthesis, succinyl-DAP pathway, aspartate => lysine (M00016)
- Threonine biosynthesis, aspartate => homoserine => threonine (M00018)
- Isoleucine biosynthesis, threonine => 2-oxobutanoate => isoleucine (M00570)
- Leucine biosynthesis, 2-oxoisovalerate => 2-oxoisocaproate (M00432)
- Arginine biosynthesis, ornithine => arginine (M00844)
